Glycine, serine and threonine metabolism in Ligilactobacillus murinus
Subsystem of Lactobacillus murinus strain UBA3408 (Tjmoutinho/Lactobacillus), a genome-scale metabolic model of Ligilactobacillus murinus. It holds 14 reactions and 14 genes.
The model file names no subsystems; reactions are grouped by the subsystem or pathway that their identifiers have in BiGG, VMH, KEGG or MetaCyc, so a group may be only a fragment of its pathway.

1. ATP:L-aspartate 4-phosphotransferase, EC 2.7.2.4
   ATP + L-Aspartate <=> ADP + 4-Phospho-L-aspartate  (cytosol)
   Genes: 1622_._18_._peg_._804

2. L-Aspartate-4-semialdehyde:NADP+ oxidoreductase (phosphorylating), EC 1.2.1.11
   NADPH + H+ + 4-Phospho-L-aspartate => NADP + Phosphate + L-Aspartate4-semialdehyde  (cytosol)
   Genes: 1622_._18_._peg_._425 or 1622_._18_._peg_._425

3. L-Homoserine:NAD+ oxidoreductase, EC 1.1.1.3
   NAD + L-Homoserine <=> NADH + H+ + L-Aspartate4-semialdehyde  (cytosol)
   Genes: 1622_._18_._peg_._802 or 1622_._18_._peg_._802

4. L-Homoserine:NADP+ oxidoreductase, EC 1.1.1.3
   NADP + L-Homoserine <=> NADPH + H+ + L-Aspartate4-semialdehyde  (cytosol)
   Genes: 1622_._18_._peg_._802 or 1622_._18_._peg_._802

5. ATP:(R)-glycerate 3-phosphotransferase, EC 2.7.1.31
   ATP + Glycerate <=> ADP + H+ + 3-Phosphoglycerate  (cytosol)
   Genes: 1622_._18_._peg_._396 or 1622_._18_._peg_._1233

6. ATP:L-homoserine O-phosphotransferase, EC 2.7.1.39
   ATP + L-Homoserine <=> ADP + H+ + O-Phospho-L-homoserine  (cytosol)
   Genes: 1622_._18_._peg_._801

7. O-phospho-L-homoserine phosphate-lyase (adding water;L-threonine-forming), EC 4.2.3.1, 4.2.99.2
   H2O + O-Phospho-L-homoserine => Phosphate + L-Threonine  (cytosol)
   Genes: 1622_._18_._peg_._803

8. rxn12191, EC 1.1.1.-, 1.1.1.1
   NADP + Choline <=> NADPH + H+ + Betaine aldehyde  (cytosol)
   Genes: 1622_._18_._peg_._1536 or 1622_._18_._peg_._1570

9. choline dehydrogenase, EC 1.1.1.1
   NAD + Choline <=> NADH + H+ + Betaine aldehyde  (cytosol)
   Genes: 1622_._18_._peg_._1536 or 1622_._18_._peg_._1570

10. 3-Phosphoserine:2-oxoglutarate aminotransferase, EC 2.6.1.52
   2-Oxoglutarate + phosphoserine <=> L-Glutamate + 3-Phosphonooxypyruvate  (cytosol)
   Genes: 1622_._18_._peg_._579

11. S-Adenosyl-L-methionine:glycine N-methyltransferase, EC 2.1.1.156, 2.1.1.162, 2.1.1.20
   S-Adenosyl-homocysteine + H+ + Sarcosine => S-Adenosyl-L-methionine + Glycine  (cytosol)

12. 5,10-Methylenetetrahydrofolate:glycine hydroxymethyltransferase, EC 2.1.2.1
   H2O + Glycine + 5-10-Methylenetetrahydrofolate <=> L-Serine + Tetrahydrofolate  (cytosol)
   Genes: 1622_._18_._peg_._1489

13. L-serine ammonia-lyase, EC 4.2.1.13, 4.3.1.17, 4.3.1.19
   L-Serine => NH3 + Pyruvate  (cytosol)
   Genes: 1622_._18_._peg_._1123 and 1622_._18_._peg_._1124

14. S-aminomethyldihydrolipoylprotein:(6S)-tetrahydrofolate aminomethyltransferase (ammonia-forming), EC 2.1.2.10
   Tetrahydrofolate + S-Aminomethyldihydrolipoylprotein => NH3 + 5-10-Methylenetetrahydrofolate + Dihydrolipolprotein  (cytosol)
   Genes: 1622_._18_._peg_._1201